Drug metabolism - other enzymes in Gardnerella vaginalis
Subsystem of 2702.108 (emmamglass/bacterialvaginosis_interactions), a genome-scale metabolic model of Gardnerella vaginalis. It holds 7 reactions and 6 genes.
The model file names no subsystems; reactions are grouped by the subsystem or pathway that their identifiers have in BiGG, VMH, KEGG or MetaCyc, so a group may be only a fragment of its pathway.
Identifiers like gva:HMPREF0424_0498 are KEGG genes, often of other species, which seem to stand in for this genome's matching genes.

1. 5'-deoxy-5-fluorocytidine aminohydrolase (rxn11749_c), EC 3.5.4.5
   5'-Deoxy-5-fluorocytidine + H2O + H+ ⇌ Doxifluridine + NH3  (cytosol)
   Genes: gva:HMPREF0424_0498

2. 6-Methylthiopurine 5'-Monophosphate Ribonucleotide:Diphosphate Phospho-D-Ribosyltransferase (rxn11766_c), EC 2.4.2.8
   6-Methylmercaptopurine + PRPP ⇌ 6-Methylthioinosine-5'-monophosphate + PPi + H+  (cytosol)
   Genes: gva:HMPREF0424_1133

3. 6-Thioinosine 5'-Monophosphate:Diphosphate Phospho-D-Ribosyltransferase (rxn11765_c), EC 2.4.2.8
   Mercaptopurine + PRPP ⇌ 6-Thioinosine 5'-monophosphate + PPi + H+  (cytosol)
   Genes: gva:HMPREF0424_1133

4. 6-thioinosine 5'-monophosphate:NAD+ oxidoreductase (rxn11768_c), EC 1.1.1.205
   6-Thioinosine 5'-monophosphate + H2O + NAD ⇌ 6-Thioxanthine 5'-monophosphate + NADH + H+  (cytosol)
   Genes: gva:HMPREF0424_1082 or gva:HMPREF0424_0814

5. 6-Thioxanthine 5'-Monophosphate:L-Glutamine Amido-Ligase (Amp-Forming) (rxn11772_c), EC 6.3.5.2
   H2O + ATP + L-Glutamine + 6-Thioxanthine 5'-monophosphate ⇌ 6-Thioguanosine monophosphate + PPi + AMP + L-Glutamate + 3 H+  (cytosol)
   Genes: gva:HMPREF0424_0626

6. 6-Thioguanosine Monophosphate:Diphosphate Phospho-D-Ribosyltransferase (rxn11773_c), EC 2.4.2.8
   Thioguanine + PRPP ⇌ 6-Thioguanosine monophosphate + PPi + H+  (cytosol)
   Genes: gva:HMPREF0424_1133

7. 5-fluorouridine:phosphate alpha-D-ribosyltransferase (rxn11757_c), EC 2.4.2.3
   5-FU + Ribose 1-phosphate → 5-Fluorouridine + Phosphate  (cytosol)
   Genes: atm:ANT_25940